De Novo Triacylglycerol Biosynthesis TG(i-20:0/13:0/i-24:0) (SMP0039923, PW040827)

Organism: Homo sapiens
Category: Metabolic

Description:
A triglyceride (TG, triacylglycerol, TAG, or triacylglyceride) is an ester derived from glycerol and three fatty acids. Triglycerides are the main constituents of body fat in humans and other animals, as well as vegetable fat. They are also present in the blood to enable the bidirectional transference of adipose fat and blood glucose from the liver, and are a major component of human skin oils. (Wikipedia) De novo biosynthesis of triglycerides is also known as the phosphatidic acid pathway, and it is mainly associated with the liver and adipose tissue. All membrane-localized enzymes are coloured dark green in the image. First, dihydroxyacetone phosphate (or glycerone phosphate) from glycolysis is used by the cytosolic enzyme glycerol-3-phosphate dehydrogenase [NAD(+)] to synthesize sn-glycerol 3-phosphate. Second, the mitochondrial outer membrane enzyme glycerol-3-phosphate acyltransferase esterifies an acyl-group to the sn-1 position of sn-glycerol 3-phosphate to form 1-acyl-sn-glycerol 3-phosphate (lysophosphatidic acid or LPA). The next three steps are localized to the endoplasmic reticulum membrane. The enzyme 1-acyl-sn-glycerol-3-phosphate acyltransferase converts LPA into phosphatidic acid (1,2-diacyl-sn-glycerol 3-phosphate) by esterifying an acyl-group to the sn-2 position of the glycerol backbone. Next, magnesium-dependent phosphatidate phosphatase catalyzes the conversion of phosphatidic acid into diacylglycerol. Last, the enzyme diacylglycerol O-acyltransferase synthesizes triacylglycerol from diacylglycerol and a fatty acyl-CoA.

Reactions:
1. NADH + Dihydroxyacetone phosphate + Hydrogen Ion => NAD + Glycerol 3-phosphate; catalysed by Glycerol-3-phosphate dehydrogenase [NAD(+)], cytoplasmic (GPD1)
2. Isoeicosanoyl-CoA + Glycerol 3-phosphate => Coenzyme A + LPA(i-20:0/0:0); catalysed by Glycerol-3-phosphate acyltransferase 1, mitochondrial (GPAM)
3. LPA(i-20:0/0:0) + Tridecanoyl-CoA => Coenzyme A + PA(i-20:0/13:0); catalysed by 1-acyl-sn-glycerol-3-phosphate acyltransferase alpha (AGPAT1)
4. Water + PA(i-20:0/13:0) => DG(i-20:0/13:0/0:0) + Phosphate; catalysed by Phosphatidate phosphatase LPIN1 (LPIN1)
5. Isotetracosanoyl-CoA + DG(i-20:0/13:0/0:0) => Coenzyme A + TG(i-20:0/13:0/i-24:0); catalysed by Diacylglycerol O-acyltransferase 1 (DGAT1)

Linked pathways:
Glycolysis via Dihydroxyacetone phosphate

Proteins:
Glycerol-3-phosphate acyltransferase 1, mitochondrial (GPAM, Q9HCL2); Glycerol-3-phosphate dehydrogenase [NAD(+)], cytoplasmic (GPD1, P21695); 1-acyl-sn-glycerol-3-phosphate acyltransferase alpha (AGPAT1, Q99943); Diacylglycerol O-acyltransferase 1 (DGAT1, O75907); Phosphatidate phosphatase LPIN1 (LPIN1, Q14693)

Metabolites:
Coenzyme A; DG(i-20:0/13:0/0:0); Dihydroxyacetone phosphate; Glycerol 3-phosphate; Hydrogen Ion; Isoeicosanoyl-CoA; Isotetracosanoyl-CoA; LPA(i-20:0/0:0); NAD; NADH; PA(i-20:0/13:0); Phosphate; TG(i-20:0/13:0/i-24:0); Tridecanoyl-CoA; Water

References:
PMID 18238778, PMID 21873652, PMID 16214399, PMID 8944226, PMID 24549054, PMID 7772607, PMID 14702039, PMID 17974005